eciCW773-basic (HanhanXioyoge/ECOMAP): Nitrogen metabolism
Organism: Corynebacterium glutamicum ATCC 13032
7 reactions and 6 genes.
The model file names no subsystems; reactions are grouped by the subsystem or pathway that their identifiers have in BiGG, VMH, KEGG or MetaCyc, so a group may be only a fragment of its pathway.

1. Carbamate kinase, EC 2.7.2.2
   ATP + CO2 + Ammonium -> ADP + Carbamoyl phosphate + 2 H+  (cytosol)

2. Carbamate kinase (reversible), EC 2.7.2.2
   ADP + Carbamoyl phosphate + 2 H+ -> ATP + CO2 + Ammonium  (cytosol)

3. NADH:flavorubredoxin oxidoreductase, EC 1.7.1.14
   H+ + NADH + 2 Nitric oxide -> H2O + Nitrous oxide + NAD+  (cytosol)
   Genes: Cgl2709 or Cgl0100

4. Nitrate reductase (Ubiquinol-8), EC 1.7.99.4
   Nitrate [extracellular space] + Ubiquinol-8 [cytosol] -> H2O [extracellular space] + Nitrite [extracellular space] + Ubiquinone-8 [cytosol]
   Genes: Cgl1186 and Cgl1187 and Cgl1188 and Cgl1189

5. nitrite Reductase (Ubiquinole-8)
   2 H+ [extracellular space] + Nitrite [extracellular space] + 3 Ubiquinol-8 [cytosol] -> 2 H2O [extracellular space] + Ammonium [extracellular space] + 3 Ubiquinone-8 [cytosol]

6. nitrite Reductase (Menaquinole-8)
   2 H+ [extracellular space] + 3 Menaquinol 8 [cytosol] + Nitrite [extracellular space] -> 2 H2O [extracellular space] + 3 Menaquinone 8 [cytosol] + Ammonium [extracellular space]

7. Nitrate reductase (Menaquinol-8), EC 1.7.99.4
   Menaquinol 8 [cytosol] + Nitrate [extracellular space] -> H2O [extracellular space] + Menaquinone 8 [cytosol] + Nitrite [extracellular space]
   Genes: Cgl1186 and Cgl1187 and Cgl1188 and Cgl1189

Genes: Cgl2709, Cgl0100, Cgl1186, Cgl1187, Cgl1188, Cgl1189